One subsystem of 61171.3 (emmamglass/ProbioticsAndWomensHealth), a genome-scale metabolic model of Holdemania filiformis: 19 reactions and 1 gene.
The model file names no subsystems; reactions are grouped by the subsystem or pathway that their identifiers have in BiGG, VMH, KEGG or MetaCyc, so a group may be only a fragment of its pathway.
Gene identifiers with a prefix, such as sas:SAS0873, appear to be sequence matches in KEGG and can belong to other species.

1. glutathione-S-transferase, EC 2.5.1.18
   2,3-Epoxyaflatoxin B1 + GSH ⇌ Aflatoxin B1exo-8,9-epoxide-GSH  (cytosol)
   Genes: sas:SAS0873

2. 1,1-Dichloroethylene-Epoxide:Glutathione S-(Chloroepoxyethyl)Transferase [2-(S-Glutathionyl)Acetyl-Chloride-Forming], EC 2.5.1.18
   2,2-Dichlorooxirane + GSH ⇌ 2-(S-Glutathionyl)acetyl chloride + H+ + Cl-  (cytosol)
   Genes: sas:SAS0873

3. Trichloroethene:Glutathione S-(1,2-Dichlorovinyl)Transferase, EC 2.5.1.18
   TCE + GSH ⇌ DCVG + H+ + Cl-  (cytosol)
   Genes: sas:SAS0873

4. 2-(S-Glutathionyl)Acetyl-Chloride:Glutathione 2-(S-Glutathionyl)Acetyltransferase, EC 2.5.1.18
   GSH + 2-(S-Glutathionyl)acetyl chloride ⇌ 2-(S-Glutathionyl)acetyl glutathione + H+ + Cl-  (cytosol)
   Genes: sas:SAS0873

5. Chloroacetyl-Chloride:Glutathione S-Chloroacetyltransferase, EC 2.5.1.18
   Chloroacetyl chloride + GSH ⇌ S-(2-Chloroacetyl)glutathione + H+ + Cl-  (cytosol)
   Genes: sas:SAS0873

6. 1-Nitro-5-Hydroxy-6-Glutathionyl-5,6-Dihydronaphthalene Glutathione-Lyase (Epoxide-Forming), EC 2.5.1.18
   1-Nitronaphthalene-5,6-oxide + GSH ⇌ 1-Nitro-5-hydroxy-6-glutathionyl-5,6-dihydronaphthalene  (cytosol)
   Genes: sas:SAS0873

7. 1-Nitro-7-Hydroxy-8-Glutathionyl-7,8-Dihydronaphthalene Glutathione-Lyase (Epoxide-Forming), EC 2.5.1.18
   1-Nitronaphthalene-7,8-oxide + GSH ⇌ 1-Nitro-7-hydroxy-8-glutathionyl-7,8-dihydronaphthalene  (cytosol)
   Genes: sas:SAS0873

8. 2,3-Dihydro-2-S-Glutathionyl-3-Hydroxy Bromobenzene Glutathione-Lyase (Epoxide-Forming), EC 2.5.1.18
   Bromobenzene-2,3-oxide + GSH ⇌ 2,3-Dihydro-2-S-glutathionyl-3-hydroxy bromobenzene  (cytosol)
   Genes: sas:SAS0873

9. 7,8-dihydro-7-hydroxy-8-S-glutathionyl-benzo[a]pyrene hydrolase, EC 2.5.1.18
   Benzo[a]pyrene-cis-7,8-dihydrodiol + GSH ⇌ 7,8-Dihydro-7-hydroxy-8-S-glutathionyl-benzo[a]pyrene + H2O  (cytosol)
   Genes: sas:SAS0873

10. (1S)-Hydroxy-(2S)-Glutathionyl-1,2-Dihydronaphthalene Glutathione-Lyase (Epoxide-Forming), EC 2.5.1.18
   (1S,2R)-Naphthalene epoxide + GSH ⇌ (1S)-Hydroxy-(2S)-glutathionyl-1,2-dihydronaphthalene  (cytosol)
   Genes: sas:SAS0873

11. S-(2,2-Dichloro-1-Hydroxy)Ethyl-Glutathione 2,2-Dichloroacetaldehyde-Lyase (Glutathione-Forming), EC 2.5.1.18
   2,2-Dichloroacetaldehyde + GSH ⇌ S-(2,2-Dichloro-1-hydroxy)ethyl glutathione  (cytosol)
   Genes: sas:SAS0873

12. 4,5-Dihydro-4-Hydroxy-5-S-Glutathionyl-Benzo[A]Pyrene Glutathione-Lyase (Epoxide-Forming), EC 2.5.1.18
   Benzo[a]pyrene-4,5-oxide + GSH ⇌ 4,5-Dihydro-4-hydroxy-5-S-glutathionyl-benzo[a]pyrene  (cytosol)
   Genes: sas:SAS0873

13. 2-Bromoacetaldehyde:Glutathione S-(Formylmethyl)Transferase, EC 2.5.1.18
   2-Bromoacetaldehyde + GSH ⇌ HBr + S-(Formylmethyl)glutathione + H+  (cytosol)
   Genes: sas:SAS0873

14. 1,2-Dibromoethane:Glutathione Ethylenetransferase, EC 2.5.1.18
   1,2-Dibromoethane + GSH ⇌ Glutathione episulfonium ion + H+ + 2 HBr  (cytosol)
   Genes: sas:SAS0873

15. (1R)-Glutathionyl-(2R)-Hydroxy-1,2-Dihydronaphthalene Glutathione-Lyase (Epoxide-Forming), EC 2.5.1.18
   GSH + (1S,2R)-Naphthalene epoxide ⇌ (1R)-Glutathionyl-(2R)-hydroxy-1,2-dihydronaphthalene  (cytosol)
   Genes: sas:SAS0873

16. 3,4-Dihydro-3-Hydroxy-4-S-Glutathionyl Bromobenzene Glutathione-Lyase (Epoxide-Forming), EC 2.5.1.18
   Bromobenzene-3,4-oxide + GSH ⇌ 3,4-Dihydro-3-hydroxy-4-S-glutathionyl bromobenzene  (cytosol)
   Genes: sas:SAS0873

17. 1-Nitro-5-Glutathionyl-6-Hydroxy-5,6-Dihydronaphthalene Glutathione-Lyase (Epoxide-Forming), EC 2.5.1.18
   GSH + 1-Nitronaphthalene-5,6-oxide ⇌ 1-Nitro-5-glutathionyl-6-hydroxy-5,6-dihydronaphthalene  (cytosol)
   Genes: sas:SAS0873

18. (1R)-Hydroxy-(2R)-Glutathionyl-1,2-Dihydronaphthalene Glutathione-Lyase (Epoxide-Forming), EC 2.5.1.18
   (1R,2S)-Naphthalene epoxide + GSH ⇌ (1R)-Hydroxy-(2R)-glutathionyl-1,2-dihydronaphthalene  (cytosol)
   Genes: sas:SAS0873

19. 1-Nitro-7-Glutathionyl-8-Hydroxy-7,8-Dihydronaphthalene Glutathione-Lyase (Epoxide-Forming), EC 2.5.1.18
   GSH + 1-Nitronaphthalene-7,8-oxide ⇌ 1-Nitro-7-glutathionyl-8-hydroxy-7,8-dihydronaphthalene  (cytosol)
   Genes: sas:SAS0873

Subsystem: Metabolism of xenobiotics by cytochrome P450